BT_549_Zielinski_2017_core (PhysiCelldFBA/dfba_sbml_models): Glycine, serine and threonine metabolism
Organism: Homo sapiens
4 reactions and 5 genes.
The model file names no subsystems; reactions are grouped by the subsystem or pathway that their identifiers have in BiGG, VMH, KEGG or MetaCyc, so a group may be only a fragment of its pathway.

1. glycine C-acetyltransferase, EC 2.3.1.29, 2.3.1.37
   Acetyl-CoA + Glycine <-> L-2-Amino-3-oxobutanoate + CoA  (mitochondrion)
   Genes: GCAT

2. glycine-cleavage complex (lipoylprotein), mitochondrial, EC 1.4.4.2
   Glycine + H+ + Lipoylprotein <-> S-Aminomethyldihydrolipoylprotein + CO2  (mitochondrion)
   Genes: AMT and DLD and GCSH and GLDC

3. glycine-cleavage complex (lipoylprotein) irreversible, mitochondrial, EC 2.1.2.10
   S-Aminomethyldihydrolipoylprotein + 5,6,7,8-Tetrahydrofolate -> Dihydrolipolprotein + 5,10-Methylenetetrahydrofolate + Ammonium  (mitochondrion)
   Genes: AMT and DLD and GCSH and GLDC

4. glycine-cleavage complex (lipoylprotein), mitochondrial, EC 1.8.1.4
   Dihydrolipolprotein + NAD+ <-> H+ + Lipoylprotein + NADH  (mitochondrion)
   Genes: AMT and DLD and GCSH and GLDC

Genes: AMT, DLD, GCSH, GLDC, GCAT